One subsystem of Path2Models BMID000000140700, a genome-scale metabolic model of Burkholderia pseudomallei (strain K96243): 3 reactions and 8 genes.
The model assigns no subsystems; reactions are grouped by the KEGG pathway of their KEGG reaction, so a group may be only a fragment of its pathway. Arrows are two-way because the pipeline did not curate directions.

reaction | equation | compartment | EC | gene rule | PMID
D-alanine:D-alanine ligase (ADP-forming) | H(+) + D-alanyl-D-alanine + ADP + phosphate <-> 2 D-alanine zwitterion + ATP | intracellular | 6.3.2.4 | BPSL3023 or MetaCyc_GJNI_3103_MONOMER | -
D-Alanine:2-oxoglutarate aminotransferase | pyruvate + D-glutamate <-> D-alanine zwitterion + 2-oxoglutarate | intracellular | 2.6.1.21 | BPSL0409 or MetaCyc_GJNI_416_MONOMER | -
alanine racemase | D-alanine zwitterion <-> L-alanine zwitterion | intracellular | 5.1.1.1 | BPSL2179 or BPSS0711 or MetaCyc_GJNI_4263_MONOMER or MetaCyc_GJNI_2225_MONOMER | -

Genes: BPSL3023, MetaCyc_GJNI_3103_MONOMER, BPSL0409, MetaCyc_GJNI_416_MONOMER, BPSL2179, BPSS0711, MetaCyc_GJNI_4263_MONOMER, MetaCyc_GJNI_2225_MONOMER

Subsystem: D-Alanine metabolism